A KEGG organism pathway
Organism: Hydrogenophaga sp. PAMC20947 (Prokaryotes > Bacteria > Betaproteobacteria > Hydrogenophaga)
Genes are placed on KEGG's reference pathway by orthology. The organism may not use every step.

[Reaction sequence 1]
Step 1: Acetyl-CoA + Oxaloacetate <=> Citrate. Citrate + CoA <=> Acetyl-CoA + H2O + Oxaloacetate (R00351, EC 2.3.3.1). Catalysed by citrate synthase: E5678_01030.
Step 2: Citrate <=> cis-Aconitate. Citrate <=> cis-Aconitate + H2O (R01325, EC 4.2.1.3). Catalysed by aconitate hydratase: E5678_01095, acnA (E5678_05520); aconitate hydratase 2 / 2-methylisocitrate dehydratase: acnB (E5678_01075).
Step 3: cis-Aconitate <=> Isocitrate. Isocitrate <=> cis-Aconitate + H2O (R01900, EC 4.2.1.3). Catalysed by aconitate hydratase: E5678_01095, acnA; aconitate hydratase 2 / 2-methylisocitrate dehydratase: acnB.
Step 4: Isocitrate => Glyoxylate. Isocitrate <=> Succinate + Glyoxylate (R00479, EC 4.1.3.1). Catalysed by isocitrate/methylisocitrate lyase: aceA (E5678_03180).
Step 5: Acetyl-CoA + Glyoxylate <=> (S)-Malate. (S)-Malate + CoA <=> Acetyl-CoA + H2O + Glyoxylate (R00472, EC 2.3.3.9). Catalysed by malate synthase: E5678_15875.
Step 6: (S)-Malate <=> Oxaloacetate. (S)-Malate + NAD+ <=> Oxaloacetate + NADH + H+ (R00342, EC 1.1.1.37). Catalysed by malate dehydrogenase: E5678_01065.

[Reaction sequence 2 (genes listed for only part of it)]
Step 1: Propanoyl-CoA => (S)-Methylmalonyl-CoA. ATP + Propanoyl-CoA + HCO3- <=> ADP + Orthophosphate + (S)-Methylmalonyl-CoA (R01859, EC 6.4.1.3). Catalysed by propionyl-CoA carboxylase alpha subunit: E5678_06650; propionyl-CoA carboxylase beta subunit: E5678_06655.
Step 2: (S)-Methylmalonyl-CoA => (R)-Methylmalonyl-CoA. Reaction R02765. No gene is listed for this step.
Step 3: (R)-Methylmalonyl-CoA <=> Succinyl-CoA (R00833, EC 5.4.99.2). Catalysed by methylmalonyl-CoA mutase: scpA (E5678_06665).

[Further reactions]
- Acetyl-CoA => Acetoacetyl-CoA. 2 Acetyl-CoA <=> CoA + Acetoacetyl-CoA (R00238, EC 2.3.1.9). Catalysed by acetyl-CoA C-acetyltransferase: E5678_04110, E5678_06715, E5678_08295, E5678_08865, E5678_14160.
- Acetoacetyl-CoA => (R)-3-Hydroxybutanoyl-CoA. (R)-3-Hydroxybutanoyl-CoA + NADP+ <=> Acetoacetyl-CoA + NADPH + H+ (R01977, EC 1.1.1.36). Catalysed by acetoacetyl-CoA reductase: phbB (E5678_06710).
- D-Ribulose 1,5-bisphosphate => 2-Phosphoglycolate + 3-Phospho-D-glycerate. D-Ribulose 1,5-bisphosphate + Oxygen <=> 3-Phospho-D-glycerate + 2-Phosphoglycolate (R03140, EC 4.1.1.39). Catalysed by ribulose-bisphosphate carboxylase large chain: E5678_10695; ribulose-bisphosphate carboxylase small chain: E5678_10690.
- 2-Phosphoglycolate => Glycolate. 2-Phosphoglycolate + H2O <=> Glycolate + Orthophosphate (R01334, EC 3.1.3.18). Catalysed by phosphoglycolate phosphatase: E5678_00830, E5678_10710, gph (E5678_15690).
- Glycolate + Oxygen <=> Glyoxylate + Hydrogen peroxide (R00475, EC 1.1.3.15). Catalysed by glycolate dehydrogenase FAD-linked subunit: E5678_14810; glycolate dehydrogenase FAD-binding subunit: glcE (E5678_16535); glycolate dehydrogenase iron-sulfur subunit: glcF (E5678_16530).
- Glyoxylate + L-Glutamate => 2-Oxoglutarate + Glycine. Glycine + 2-Oxoglutarate <=> Glyoxylate + L-Glutamate (R00372, EC 2.6.1.-). Catalysed by 2-aminoadipate transaminase: E5678_06820, E5678_19465.
- Glyoxylate => Glycine. L-Alanine + Glyoxylate <=> Pyruvate + Glycine (R00369, EC 2.6.1.-). Catalysed by 2-aminoadipate transaminase: E5678_06820, E5678_19465.
- Glycine => L-Serine. 5,10-Methylenetetrahydrofolate + Glycine + H2O <=> Tetrahydrofolate + L-Serine (R00945, EC 2.1.2.1). Catalysed by glycine hydroxymethyltransferase: E5678_02740, E5678_08630.
- Hydroxypyruvate => D-Glycerate. D-Glycerate + NAD+ <=> Hydroxypyruvate + NADH + H+ (R01388, EC 1.1.1.81). Catalysed by glyoxylate/hydroxypyruvate/2-ketogluconate reductase: E5678_08550; glyoxylate/hydroxypyruvate reductase: E5678_02140, E5678_14035.
- Hydroxypyruvate => D-Glycerate. D-Glycerate + NADP+ <=> Hydroxypyruvate + NADPH + H+ (R01392, EC 1.1.1.79, 1.1.1.81). Catalysed by glyoxylate/hydroxypyruvate/2-ketogluconate reductase: E5678_08550; glyoxylate/hydroxypyruvate reductase: E5678_02140, E5678_14035.
- Glycine => Ammonia. Glycine + Tetrahydrofolate + NAD+ <=> 5,10-Methylenetetrahydrofolate + Ammonia + CO2 + NADH + H+ (R01221, EC 1.4.1.27). Catalysed by glycine cleavage system P protein (glycine dehydrogenase): gcvP (E5678_02205); dihydrolipoyl dehydrogenase: lpdA (E5678_03820), lpdA (E5678_03900); glycine cleavage system T protein (aminomethyltransferase): gcvT (E5678_02220); glycine cleavage system H protein: gcvH (E5678_02215).
- Formate <=> CO2. Formate + NAD+ <=> H+ + CO2 + NADH (R00519, EC 1.17.1.9). Catalysed by formate dehydrogenase major subunit: E5678_08495; formate dehydrogenase iron-sulfur subunit: E5678_08500; formate dehydrogenase subunit delta: E5678_08485; formate dehydrogenase subunit gamma: E5678_08505.
- Glycolate <=> Glyoxylate. Glycolate + NADP+ <=> Glyoxylate + NADPH + H+ (R00465, EC 1.1.1.79). Catalysed by glyoxylate/hydroxypyruvate/2-ketogluconate reductase: E5678_08550; glyoxylate/hydroxypyruvate reductase: E5678_02140, E5678_14035.
- Glycolate => Glyoxylate. Glycolate + Acceptor <=> Glyoxylate + Reduced acceptor (R00476, EC 1.1.99.14). Catalysed by glycolate dehydrogenase FAD-linked subunit: E5678_14810; glycolate dehydrogenase FAD-binding subunit: glcE; glycolate dehydrogenase iron-sulfur subunit: glcF.
- L-Glutamate => L-Glutamine. ATP + L-Glutamate + Ammonia <=> ADP + Orthophosphate + L-Glutamine (R00253, EC 6.3.1.2). Catalysed by glutamine synthetase: glnA (E5678_01860), E5678_06760, E5678_17055, E5678_18645.
- D-Glycerate <=> 2-Hydroxy-3-oxopropanoate. D-Glycerate + NAD+ <=> 2-Hydroxy-3-oxopropanoate + NADH + H+ (R01745, EC 1.1.1.60). Catalysed by 2-hydroxy-3-oxopropionate reductase: E5678_07840.
- D-Glycerate <=> 2-Hydroxy-3-oxopropanoate. D-Glycerate + NADP+ <=> 2-Hydroxy-3-oxopropanoate + NADPH + H+ (R01747, EC 1.1.1.60). Catalysed by 2-hydroxy-3-oxopropionate reductase: E5678_07840.
- D-Glycerate => 2-Phospho-D-glycerate. D-Glycerate + ATP <=> 2-Phospho-D-glycerate + ADP (R08572, EC 2.7.1.165). Catalysed by glycerate 2-kinase: E5678_00105.
- Acetate => Acetyl-CoA. ATP + Acetate + CoA <=> AMP + Diphosphate + Acetyl-CoA (R00235, EC 6.2.1.1). Catalysed by acetyl-CoA synthetase: acs (E5678_03075), E5678_10535.
- 4-Hydroxy-2-oxoglutarate <=> Pyruvate + Glyoxylate (R00470, EC 4.1.3.42). Catalysed by 2-dehydro-3-deoxyphosphogluconate aldolase / (4S)-4-hydroxy-2-oxoglutarate aldolase: eda (E5678_07975).
- N-Formylderivatives => Formate. Formamide + H2O <=> Formate + Ammonia (R00524, EC 3.5.1.49). Catalysed by formamidase: E5678_16585.
- N-Formylderivatives => Formate. N-Formyl-L-glutamate + H2O <=> Formate + L-Glutamate (R00525, EC 3.5.1.68). Catalysed by N-formylglutamate deformylase: hutG (E5678_07410).
- N-Formylderivatives => Formate. 10-Formyltetrahydrofolate + H2O <=> Formate + Tetrahydrofolate (R00944, EC 3.5.1.10). Catalysed by formyltetrahydrofolate deformylase: purU (E5678_14795).

[Compounds on the reference map, across all species]
Oxygen; CO2; Ammonia; Pyruvate; Acetyl-CoA; L-Glutamate; 2-Oxoglutarate; Hydrogen peroxide; Acetate; Oxaloacetate; Glycine; Succinate; Glyoxylate; Formate; L-Glutamine; L-Serine; Succinyl-CoA; Propanoyl-CoA; Glycerone phosphate; Butanoyl-CoA; (S)-Malate; Citrate; Glycolate; Hydroxypyruvate; 3-Phospho-D-glycerate; Oxalate; D-Glycerate; Glycolaldehyde; Isocitrate; Oxalyl-CoA; Acetoacetyl-CoA; cis-Aconitate; meso-Tartaric acid; 2-Phospho-D-glycerate; (S)-Methylmalonyl-CoA; Formyl-CoA; Crotonoyl-CoA; Pentanoyl-CoA; (R,R)-Tartaric acid; Dihydroxyfumarate; 2-Phosphoglycolate; 4-Hydroxy-2-oxoglutarate; 2-Hydroxy-3-oxopropanoate; D-Ribulose 1,5-bisphosphate; (R)-Methylmalonyl-CoA; Ethylene glycol; Mesaconate; 3-Ethylmalate; 3-Oxalomalate; 3-Propylmalate; Formyl phosphate; 2-Hydroxy-3-oxoadipate; 2-Hydroxy-3-oxosuccinate; trans-2,3-Epoxysuccinate; (R)-3-Hydroxybutanoyl-CoA; L-threo-3-Methylaspartate; L-Malyl-CoA; L-erythro-3-Methylmalyl-CoA; 2-Methylfumaryl-CoA; N-Formylderivatives; (2S)-Ethylmalonyl-CoA; (2S)-Methylsuccinyl-CoA; (2R)-Ethylmalonyl-CoA; D-Ribulose 1-phosphate

This pathway is Glyoxylate and dicarboxylate metabolism - Hydrogenophaga sp. PAMC20947.
KEGG pathway hyc00630
Class: Metabolism > Carbohydrate metabolism

[Modules complete in this genome]
- Glyoxylate cycle (M00012)
- Glycine cleavage system (M00621)

[Related pathways]
- Glycolysis / Gluconeogenesis; Citrate cycle (TCA cycle); Pentose phosphate pathway; Ascorbate and aldarate metabolism; Fatty acid degradation; Purine metabolism; Alanine, aspartate and glutamate metabolism; Glycine, serine and threonine metabolism; Pyruvate metabolism; Carbon fixation by Calvin cycle; Vitamin B6 metabolism; Nitrogen metabolism
